Cardiolipin Biosynthesis CL(18:0/16:1(9Z)/22:5(4Z,7Z,10Z,13Z,16Z)/16:0) (SMP0289692)

Organism: Mus musculus
Category: Metabolite Pathway / Metabolic

Summary:
Cardiolipin (CL) is an important component of the inner mitochondrial membrane where it constitutes about 20% of the total lipid composition. It is essential for the optimal function of numerous enzymes that are involved in mitochondrial energy metabolism (Wikipedia). Cardiolipin biosynthesis occurs mainly in the mitochondria, but there also exists an alternative synthesis route for CDP-diacylglycerol that takes place in the endoplasmic reticulum. This second route may supplement this pathway. All membrane-localized enzymes are coloured dark green in the image. First, dihydroxyacetone phosphate (or glycerone phosphate) from glycolysis is used by the cytosolic enzyme glycerol-3-phosphate dehydrogenase [NAD(+)] to synthesize sn-glycerol 3-phosphate. Second, the mitochondrial outer membrane enzyme glycerol-3-phosphate acyltransferase esterifies an acyl-group to the sn-1 position of sn-glycerol 3-phosphate to form 1-acyl-sn-glycerol 3-phosphate (lysophosphatidic acid or LPA). Third, the enzyme 1-acyl-sn-glycerol-3-phosphate acyltransferase converts LPA into phosphatidic acid (PA or 1,2-diacyl-sn-glycerol 3-phosphate) by esterifying an acyl-group to the sn-2 position of the glycerol backbone. PA is then transferred to the inner mitochondrial membrane to continue cardiolipin synthesis. Fourth, magnesium-dependent phosphatidate cytidylyltransferase catalyzes the conversion of PA into CDP-diacylglycerol. Fifth, CDP-diacylglycerol--glycerol-3-phosphate 3-phosphatidyltransferase synthesizes phosphatidylglycerophosphate (PGP). Sixth, phosphatidylglycerophosphatase and protein-tyrosine phosphatase dephosphorylates PGP to form phosphatidylglycerol (PG). Last, cardiolipin synthase catalyzes the synthesis of cardiolipin by transferring a phosphatidyl group from a second CDP-diacylglycerol to PG. It requires a divalent metal cation cofactor.

Reactions among these elements:
1. Dihydroxyacetone phosphate + NADH => Glycerol 3-phosphate + NAD; catalyst: Glycerol-3-phosphate dehydrogenase [NAD(+)], cytoplasmic (Gpd1)
2. LysoPA(18:0/0:0) + Palmitoleyl-CoA => PA(18:0/16:1(9Z)) + Coenzyme A; catalyst: 1-Acyl-sn-glycerol-3-phosphate acyltransferase epsilon (Agpat5)
3. Cytidine triphosphate + PA(18:0/16:1(9Z)) => Pyrophosphate + CDP-DG(18:0/16:1(9Z)); catalyst: Phosphatidate cytidylyltransferase 2 (Cds2)
4. CDP-DG(18:0/16:1(9Z)) + Glycerol 3-phosphate => PGP(18:0/16:1(9Z)) + Cytidine monophosphate; catalyst: CDP-diacylglycerol--glycerol-3-phosphate 3-phosphatidyltransferase, mitochondrial (Pgs1)

Proteins:
Glycerol-3-phosphate dehydrogenase [NAD(+)], cytoplasmic (Gpd1, P13707); Glycerol-3-phosphate dehydrogenase [NAD(+)], cytoplasmic (Gpd1, Q5DTS5); 1-Acyl-sn-glycerol-3-phosphate acyltransferase epsilon (Agpat5, Q9D1E8); 1-acyl-sn-glycerol-3-phosphate acyltransferase epsilon (Agpat5, Q8CGN6); Phosphatidate cytidylyltransferase 2 (Cds2, Q99L43); Phosphatidate cytidylyltransferase 2 (Cds2, Q6NSU1); CDP-diacylglycerol--glycerol-3-phosphate 3-phosphatidyltransferase, mitochondrial (Pgs1, Q8BHF7); CDP-diacylglycerol--glycerol-3-phosphate 3-phosphatidyltransferase, mitochondrial (Pgs1, Q8R4R7); Phosphatidylglycerophosphatase and protein-tyrosine phosphatase 1 (Ptpmt1, Q66GT5); Phosphatidylglycerophosphatase and protein-tyrosine phosphatase 1 (Ptpmt1, Q9D622); Glycerol-3-phosphate acyltransferase; Cardiolipin synthase

Genes in the diagram:
Gpam, Crls1

Metabolites:
CDP-DG(18:0/16:1(9Z)); CDP-DG(22:5(4Z,7Z,10Z,13Z,16Z)/16:0); Coenzyme A; Cytidine monophosphate; Cytidine triphosphate; Dihydroxyacetone phosphate; Glycerol 3-phosphate; Heptadecanoyl-CoA; Hydrogen Ion; LysoPA(18:0/0:0); NAD; NADH; PA(18:0/16:1(9Z)); Palmitoleyl-CoA; PG(16:0/16:0); PGP(18:0/16:1(9Z)); Phosphate; Pyrophosphate; Water

References:
PMID 3027100, PMID 3755721, PMID 3015943, PMID 1721057, PMID 16682971, PMID 16141072